reduced_model_S19 (LewisLabUCSD/iCHO3K): FRUCTOSE AND MANNOSE METABOLISM
Organism: an organism or community that the file does not name
18 reactions and 24 genes.

1. Fucokinase, EC 2.7.1.52
   atp c10h12n5o13p3 + l-fucose -> H+ + adp c10h12n5o10p2 + l-fucose 1-phosphate  (cytosol)
   Genes: Fcsk

2. fucose-1-phosphate guanylyltransferase, EC 2.7.7.30
   H+ + gtp c10h12n5o14p3 + l-fucose 1-phosphate <-> diphosphate + gdp-l-fucose  (cytosol)
   Genes: Fpgt

3. hexokinase (D-mannose:ATP), EC 2.7.1.1, 2.7.1.7
   atp c10h12n5o13p3 + d-mannose -> H+ + adp c10h12n5o10p2 + d-mannose 6-phosphate  (cytosol)
   Genes: Gck or Hk1 or Hk2 or Hk3 or Hkdc1

4. mannose-6-phosphate isomerase, EC 5.3.1.8
   d-mannose 6-phosphate <-> d-fructose 6-phosphate  (cytosol)
   Genes: Mpi

5. phosphofructokinase (UTP-dependent)
   Uridine 5'-triphosphate + d-fructose 6-phosphate -> H+ + d-fructose 1,6-bisphosphate + udp c9h11n2o12p2  (cytosol)
   Genes: Pfkp or Pfkl or Pfkm or (Pfkp and Pfkl) or (Pfkp and Pfkm) or (Pfkm and Pfkl)

6. 6-phosphofructo-2-kinase, EC 2.7.1.105
   atp c10h12n5o13p3 + d-fructose 6-phosphate -> H+ + adp c10h12n5o10p2 + d fructose 2 6 bisphosphate c6h10o12p2  (cytosol)
   Genes: Pfkfb1 or Pfkfb3 or Pfkfb4 or Pfkfb2

7. Fructose-2,6-bisphosphate 2-phosphatase, EC 3.1.3.46
   h2o + d fructose 2 6 bisphosphate c6h10o12p2 -> phosphate + d-fructose 6-phosphate  (cytosol)
   Genes: Pfkfb1 or Pfkfb3 or Pfkfb4 or Pfkfb2 or Tigar

8. phosphomannomutase, EC 5.4.2.8
   d-mannose 1-phosphate <-> d-mannose 6-phosphate  (cytosol)
   Genes: Pmm2 or Pmm1

9. mannose-1-phosphate guanylyltransferase (GDP), EC 2.7.7.22
   H+ + gdp c10h12n5o11p2 + d-mannose 1-phosphate -> phosphate + gdp-d-mannose  (cytosol)
   Genes: Gmppa or Gmppb

10. GDP-D-mannose dehydratase, EC 4.2.1.47
   gdp-d-mannose -> h2o + gdp-4-dehydro-6-deoxy-d-mannose  (cytosol)
   Genes: Gmds

11. GTP:alpha-D-mannose-1-phosphate guanylyltransferase Fructose and mannose metabolism EC:2.7.7.13
   H+ + gtp c10h12n5o14p3 + d-mannose 1-phosphate -> diphosphate + gdp-d-mannose  (cytosol)
   Genes: Gmppa or Gmppb

12. Glycolysis / Glyconeogenesis EC:2.7.1.1
   itp c10h11n4o14p3 + d-mannose -> H+ + idp c10h11n4o11p2 + d-mannose 6-phosphate  (cytosol)
   Genes: Hk1 or Hk2 or Hk3

13. Glycolysis / Glyconeogenesis EC:2.7.1.1
   datp c10h12n5o12p3 + d-mannose -> H+ + dadp c10h12n5o9p2 + d-mannose 6-phosphate  (cytosol)
   Genes: Hk1 or Hk2 or Hk3

14. D-sorbitol reductase, EC 1.1.1.19, 1.1.1.2, 1.1.1.21
   H+ + NADPH + d-glucose -> NADP+ + Sorbitol  (cytosol)
   Genes: Akr1a1 or Akr1b1

15. D-sorbitol dehydrogenase (D-fructose producing), EC 1.1.1.14, 1.1.1.15
   NAD+ + Sorbitol -> H+ + NADH + d-fructose  (cytosol)
   Genes: Sord

16. hexokinase (D-fructose:ATP), EC 2.7.1.1, 2.7.1.4
   atp c10h12n5o13p3 + d-fructose -> H+ + adp c10h12n5o10p2 + d-fructose 6-phosphate  (cytosol)
   Genes: Gck or Hk1 or Hk2 or Hk3 or Hkdc1

17. Glycolysis / Glyconeogenesis EC:2.7.1.1
   itp c10h11n4o14p3 + d-fructose -> H+ + d-fructose 6-phosphate + idp c10h11n4o11p2  (cytosol)
   Genes: Hk1 or Hk2 or Hk3

18. Glycolysis / Glyconeogenesis EC:2.7.1.1
   datp c10h12n5o12p3 + d-fructose -> H+ + d-fructose 6-phosphate + dadp c10h12n5o9p2  (cytosol)
   Genes: Hk1 or Hk2 or Hk3

Genes: Pfkp, Pfkl, Pfkm, Fpgt, Pfkfb1, Pfkfb3, Pfkfb4, Pfkfb2, Tigar, Fcsk, Gmds, Gck, Hk1, Hk2, Hk3, Hkdc1, Gmppa, Gmppb, Mpi, Pmm2, Pmm1, Sord, Akr1a1, Akr1b1